One subsystem of AGORA2 Escherichia coli AI27, a genome-scale metabolic model of Escherichia coli AI27, version 2.01: 35 reactions and 40 genes.

1. 2-Aryl-2-methylmalonate carboxy-lyase
   2-Aryl-2-methylmalonate + proton <=> 2-Arylpropionate + Carbon dioxide  (cytosol)
   Genes: WP_001283499.1 or ECAI27_RS08580

2. alcophosphamide:NAD+ oxidoreductase
   Aldophosphamide + proton + Nicotinamide adenine dinucleotide - reduced <=> Alcophosphamide + Nicotinamide adenine dinucleotide  (cytosol)
   Genes: ECAI27_RS09950 or ECAI27_RS07315 or WP_000737352.1 or WP_000855625.1 or ECAI27_RS00355 or ECAI27_RS03640

3. 2-carboxybenzaldehyde dehydrogenase
   Water + Nicotinamide adenine dinucleotide + o-Formylbenzoic acid <=> 2 proton + Nicotinamide adenine dinucleotide - reduced + Phthalate  (cytosol)
   Genes: WP_001289183.1 or WP_000799956.1 or ECAI27_RS10810

4. Cyclohexylamine:oxygen oxidoreductase (deaminating)
   Cyclohexylamine + Water + O2 => Cyclohexanone + Hydrogen peroxide + Ammonium  (cytosol)
   Genes: WP_024179253.1 or ECAI27_RS0124865

5. (1-Hydroxycyclohexan-1-yl)acetyl-CoA cyclohexanone-lyase
   (1-Hydroxycyclohexan-1-yl)acetyl-CoA <=> Acetyl-CoA + Cyclohexanone + proton  (cytosol)
   Genes: ECAI27_RS06435 or WP_001013499.1

6. cis-3-Chloro-2-propene-1-ol:NAD+ oxidoreductase
   cis-3-Chloro-2-propene-1-ol + Nicotinamide adenine dinucleotide <=> cis-3-Chloroallyl aldehyde + proton + Nicotinamide adenine dinucleotide - reduced  (cytosol)
   Genes: WP_000855625.1 or WP_000737352.1 or ECAI27_RS03640 or ECAI27_RS00355 or ECAI27_RS07315 or ECAI27_RS09950

7. Cephalosporin-C acetylhdrolase
   Cephalosporin C + Water <=> Acetate + Deacetylcephalosporin C + proton  (cytosol)
   Genes: WP_001296987.1

8. Malonyl-CoA:3,4-dichloroaniline N-malonyltransferase
   3,4-Dichloroaniline + Malonyl-CoA <=> N-(3,4-Dichlorophenyl)-malonamate + Coenzyme A  (cytosol)
   Genes: ECAI27_RS03925 or WP_000187899.1

9. Dichloromethane chloride-lyase (chloride-hydrolysing)
   Dichloromethane + Water <=> 2 Hydrochloric Acid + formaldehyde  (cytosol)
   Genes: ECAI27_RS13815 or WP_000281702.1 or ECAI27_RS09300

10. formaldehyde:NAD+ oxidoreductase (mycothiol-formylating)
   formaldehyde + Mycothiol + Nicotinamide adenine dinucleotide <=> proton + Nicotinamide adenine dinucleotide - reduced + S-Formylmycothiol  (cytosol)
   Genes: WP_001289183.1 or ECAI27_RS10810 or WP_000799956.1

11. 5,6-dihydro-5-fluorouracil amidohydrolase
   5,6-Dihydro-5-fluorouracil + Water <=> alpha-Fluoro-beta-ureidopropionic acid + proton  (cytosol)
   Genes: ECAI27_RS11815 or ECAI27_RS00865

12. 5-deoxy-5-fluorocytidine aminohydrolase
   5-Deoxy-5-fluorocytidine + Water + proton <=> 5-Deoxy-5-fluorouridine + Ammonium  (cytosol)
   Genes: ECAI27_RS15750

13. N-Formimino-L-aspartate iminohydrolase
   Water + N-Formimino-L-aspartate <=> N-Formyl-L-aspartate + Ammonium  (cytosol)
   Genes: ECAI27_RS15815

14. ATP:5-fluorodeoxyuridine 5-phosphotransferase
   5-Fluorodeoxyuridine + ATP <=> 5-Fluorodeoxyuridine monophosphate + ADP  (cytosol)
   Genes: WP_001173673.1

15. ATP:5-fluorouridine 5-phosphotransferase
   5-Fluorouridine + ATP <=> 5-Fluorouridine monophosphate + ADP  (cytosol)
   Genes: ECAI27_RS12280 or WP_000808376.1

16. 5-fluorouridine monophosphate:diphosphate phospho-alpha-D-ribosyl-transferase
   5-Fluorouracil + proton + 5-Phospho-alpha-D-ribose 1-diphosphate <=> 5-Fluorouridine monophosphate + Diphosphate  (cytosol)
   Genes: WP_000334220.1 or ECAI27_RS17270

17. ATP:guanidinoethyyl-methyl-phosphate phosphotransferase
   ATP + Guanidinoethyl methyl phosphate <=> ADP + proton + N-Phosphoguanidinoethyl methyl phosphate  (cytosol)
   Genes: ECAI27_RS19585 or WP_000529576.1

18. 4-Hydroxybenzoylformate carboxy-lyase
   4-Hydroxybenzoylformate + proton <=> 4-Hydroxybenzaldehyde (iJN746) + Carbon dioxide  (cytosol)
   Genes: ECAI27_RS04945

19. Trichloroethanol:NAD+ Oxidoreductase, EC 1.1.1.1
   Chloral Hydrate + proton + Nicotinamide adenine dinucleotide - reduced => Trichloroethanol + Water + Nicotinamide adenine dinucleotide  (cytosol)
   Genes: ECAI27_RS09950 or WP_000855625.1 or WP_000737352.1 or ECAI27_RS00355 or ECAI27_RS03640 or ECAI27_RS07315

20. 4-Hydroxymethylsalicylaldehyde: NAD+ Oxidoreductase
   2-Hydroxy-4-hydroxymethyl-benzaldehyde + Water + Nicotinamide adenine dinucleotide <=> 4-Hydroxymethylsalicylate + 2 proton + Nicotinamide adenine dinucleotide - reduced  (cytosol)
   Genes: ECAI27_RS10810 or WP_000799956.1 or WP_001289183.1

21. 1-Hydroxy-2-naphthaldehyde: NAD+ Oxidoreductase
   1-Hydroxy-2-naphthaldehyde + Water + Nicotinamide adenine dinucleotide <=> 1-Hydroxy-2-naphthoate + 2 proton + Nicotinamide adenine dinucleotide - reduced  (cytosol)
   Genes: WP_001289183.1 or WP_000799956.1 or ECAI27_RS10810

22. 2-hydroxy-6-oxocyclohexane-1-carbonyl-CoA hydrolase (decyclizing)
   6-Oxo-2-hydroxycyclohexane-1-carboxyl-CoA + Water <=> 3-Hydroxypimelyl-CoA + proton  (cytosol)
   Genes: WP_000419057.1 or ECAI27_RS06420 or ECAI27_RS18525

23. 4-hydroxy-5-phenyltetrahydro-1,3-oxazin-2-one:NAD+ oxidoreductase
   4-Hydroxy-5-phenyltetrahydro-1,3-oxazin-2-one + Nicotinamide adenine dinucleotide <=> 5-Phenyl-1,3-oxazinane-2,4-dione + proton + Nicotinamide adenine dinucleotide - reduced  (cytosol)
   Genes: ECAI27_RS07315 or ECAI27_RS00355 or ECAI27_RS03640 or WP_000855625.1 or WP_000737352.1 or ECAI27_RS09950

24. 3-Isopropylbut-3-enoyl-CoA thioesterase
   3-Isopropylbut-3-enoyl-CoA + Water <=> 3-Isopropylbut-3-enoic acid + Coenzyme A + 2 proton  (cytosol)
   Genes: ECAI27_RS18525 or WP_000419057.1 or ECAI27_RS06420

25. 2-Ketocyclohexane-1-carboxyl-CoA Hydrolase
   2-Oxocyclohexane-1-carbonyl-CoA + Water <=> 2 proton + Pimeloyl-CoA  (cytosol)
   Genes: ECAI27_RS06420 or WP_000419057.1 or ECAI27_RS18525

26. ATP:5-methyldeoxycytidine-5-phosphate phosphotransferase
   ATP + Deoxy-5-methylcytidylate <=> 5-Methyldeoxycytidine diphosphate + ADP  (cytosol)
   Genes: WP_000224573.1

27. 3-Methylsalicylaldehyde: NAD+ Oxidoreductase
   Water + 2-Hydroxy-3-methylbenzaldehyde + Nicotinamide adenine dinucleotide <=> 3-Methylsalicylate + 2 proton + Nicotinamide adenine dinucleotide - reduced  (cytosol)
   Genes: WP_001289183.1 or ECAI27_RS10810 or WP_000799956.1

28. 1-Naphthaldehyde: NAD+ Oxidoreductase
   1-Naphthaldehyde + Water + Nicotinamide adenine dinucleotide <=> alpha-Naphthoic acid + 2 proton + Nicotinamide adenine dinucleotide - reduced  (cytosol)
   Genes: ECAI27_RS10810 or WP_000799956.1 or WP_001289183.1

29. 2-Naphthaldehyde: NAD+ Oxidoreductase
   2-Naphthaldehyde + Water + Nicotinamide adenine dinucleotide <=> beta-Naphthoic acid + 2 proton + Nicotinamide adenine dinucleotide - reduced  (cytosol)
   Genes: WP_001289183.1 or ECAI27_RS10810 or WP_000799956.1

30. Penicillin hydrolase
   Water + Penicillin <=> proton + Penicilloic acid  (cytosol)
   Genes: ECAI27_RS00865 or ECAI27_RS11815

31. Penicillin G Hydrolase
   Water + Penicillin G => Benzylpenicilloic acid + proton  (cytosol)
   Genes: ECAI27_RS00865 or ECAI27_RS11815

32. 2-phenyl-1,3-propanediol monocarbamate:NAD+ oxidoreductase
   2-Phenyl-1,3-propanediol monocarbamate + Nicotinamide adenine dinucleotide <=> 3-Carbamoyl-2-phenylpropionaldehyde + proton + Nicotinamide adenine dinucleotide - reduced  (cytosol)
   Genes: WP_000855625.1 or WP_000737352.1 or ECAI27_RS03640 or ECAI27_RS00355 or ECAI27_RS07315 or ECAI27_RS09950

33. trans-3-Chloro-2-propene-1-ol:NAD+ oxidoreductase
   Nicotinamide adenine dinucleotide + trans-3-Chloro-2-propene-1-ol <=> proton + Nicotinamide adenine dinucleotide - reduced + trans-3-Chloroallyl aldehyde  (cytosol)
   Genes: ECAI27_RS09950 or ECAI27_RS07315 or WP_000855625.1 or WP_000737352.1 or ECAI27_RS03640 or ECAI27_RS00355

34. 6-thioinosine 5-monophosphate:NAD+ oxidoreductase
   6-Thioinosine 5-monophosphate + Water + Nicotinamide adenine dinucleotide <=> 6-Thioxanthine 5-monophosphate + proton + Nicotinamide adenine dinucleotide - reduced  (cytosol)
   Genes: WP_001299507.1

35. ATP:viomycin O-phosphotransferase
   ATP + Viomycin <=> ADP + proton + O-Phosphoviomycin  (cytosol)
   Genes: WP_000002907.1 or ECAI27_RS09815

Subsystem: Xenobiotics metabolism